Lactobacillus plantarum strain S11T3E (Tjmoutinho/Lactobacillus): Citrate cycle (TCA cycle)
Organism: Lactiplantibacillus plantarum
3 reactions and 2 genes.
The model file names no subsystems; reactions are grouped by the subsystem or pathway that their identifiers have in BiGG, VMH, KEGG or MetaCyc, so a group may be only a fragment of its pathway.

1. (S)-malate hydro-lyase (fumarate-forming) (rxn00799_c), EC 4.2.1.2
   L-Malate <-> H2O + Fumarate  (cytosol)
   Genes: 1590_._480_._peg_._312

2. 3-Carboxy-1-hydroxypropyl-ThPP:lipoamde (rxn02376_c), EC 1.2.4.2
   Lipoamide + 3-Carboxy-1-hydroxypropyl-ThPP <-> TPP + S-Succinyldihydrolipoamide  (cytosol)
   Genes: 1590_._480_._peg_._2827

3. 2-Oxoglutarate:Thiamin diphosphate 2-oxidoreductase(decarboxylating (rxn00441_c), EC 1.2.4.2
   2-Oxoglutarate + TPP + H+ -> CO2 + 3-Carboxy-1-hydroxypropyl-ThPP  (cytosol)
   Genes: 1590_._480_._peg_._2827